# Glycine, serine and threonine metabolism - Actinomyces sp. oral taxon 414
KEGG pathway acq00260
Organism: Actinomyces sp. oral taxon 414 (Prokaryotes > Bacteria > Actinomycetota > Actinomyces)
The steps and any description are KEGG's general ones. This genome's genes are matched to them by orthology.
Class: Metabolism > Amino acid metabolism

Threonine biosynthesis, aspartate => homoserine => threonine (module M00018, complete in this genome)
1. L-Aspartate => 4-Phospho-L-aspartate. ATP + L-Aspartate <=> ADP + 4-Phospho-L-aspartate (R00480, EC 2.7.2.4). Catalysed by aspartate kinase: AM609_13145.
2. 4-Phospho-L-aspartate => L-Aspartate 4-semialdehyde. L-Aspartate 4-semialdehyde + Orthophosphate + NADP+ <=> 4-Phospho-L-aspartate + NADPH + H+ (R02291, EC 1.2.1.11). Catalysed by aspartate-semialdehyde dehydrogenase: AM609_13140.
3. L-Aspartate 4-semialdehyde <=> L-Homoserine. L-Homoserine + NAD+ <=> L-Aspartate 4-semialdehyde + NADH + H+ (R01773, EC 1.1.1.3). Catalysed by homoserine dehydrogenase: AM609_09455. Alternatively: L-Homoserine + NADP+ <=> L-Aspartate 4-semialdehyde + NADPH + H+ (R01775, EC 1.1.1.3). Catalysed by homoserine dehydrogenase: AM609_09455.
4. L-Homoserine => O-Phospho-L-homoserine. ATP + L-Homoserine <=> ADP + O-Phospho-L-homoserine (R01771, EC 2.7.1.39). Catalysed by homoserine kinase: AM609_09450.
5. O-Phospho-L-homoserine => L-Threonine. O-Phospho-L-homoserine + H2O <=> L-Threonine + Orthophosphate (R01466, EC 4.2.3.1). Catalysed by threonine synthase: AM609_14265.

Serine biosynthesis, glycerate-3P => serine (module M00020, complete in this genome)
1. 3-Phospho-D-glycerate <=> 3-Phosphonooxypyruvate. 3-Phospho-D-glycerate + NAD+ <=> 3-Phosphonooxypyruvate + NADH + H+ (R01513, EC 1.1.1.95). Catalysed by D-3-phosphoglycerate dehydrogenase / 2-oxoglutarate reductase: AM609_14395.
2. 3-Phosphonooxypyruvate <=> O-Phospho-L-serine. O-Phospho-L-serine + 2-Oxoglutarate <=> 3-Phosphonooxypyruvate + L-Glutamate (R04173, EC 2.6.1.52). Catalysed by phosphoserine aminotransferase: AM609_14390.
3. O-Phospho-L-serine => L-Serine. O-Phospho-L-serine + H2O <=> L-Serine + Orthophosphate (R00582, EC 3.1.3.3). Catalysed by phosphoserine phosphatase: AM609_05425.

Glycine cleavage system (module M00621, complete in this genome)
1. Glycine + Lipoylprotein <=> [Protein]-S8-aminomethyldihydrolipoyllysine + CO2 (R03425, EC 1.4.4.2). Catalysed by glycine cleavage system P protein (glycine dehydrogenase): AM609_04390.
2. [Protein]-S8-aminomethyldihydrolipoyllysine + Tetrahydrofolate <=> Dihydrolipoylprotein + 5,10-Methylenetetrahydrofolate + Ammonia (R04125, EC 2.1.2.10). Catalysed by glycine cleavage system T protein (aminomethyltransferase): AM609_04385.
3. Dihydrolipoylprotein => Lipoylprotein. Dihydrolipoylprotein + NAD+ <=> Lipoylprotein + NADH + H+ (R03815, EC 1.8.1.4). Catalysed by dihydrolipoyl dehydrogenase: AM609_07300.
4. From the substrate of step 2: Glycine + Tetrahydrofolate => Ammonia + 5,10-Methylenetetrahydrofolate. Glycine + Tetrahydrofolate + NAD+ <=> 5,10-Methylenetetrahydrofolate + Ammonia + CO2 + NADH + H+ (R01221, EC 1.4.1.27). Catalysed by glycine cleavage system P protein (glycine dehydrogenase): AM609_04390; dihydrolipoyl dehydrogenase: AM609_07300; glycine cleavage system T protein (aminomethyltransferase): AM609_04385; glycine cleavage system H protein: AM609_04380.

Further reactions
  Glycine <=> L-Serine. 5,10-Methylenetetrahydrofolate + Glycine + H2O <=> Tetrahydrofolate + L-Serine (R00945, EC 2.1.2.1). Catalysed by glycine hydroxymethyltransferase: AM609_02780.
  L-Serine => Pyruvate. L-Serine <=> Pyruvate + Ammonia (R00220, EC 4.3.1.17, 4.3.1.19). Catalysed by L-serine dehydratase: AM609_13590; threonine dehydratase: AM609_11100.
  L-Threonine => 2-Oxobutanoate. L-Threonine <=> 2-Oxobutanoate + Ammonia (R00996, EC 4.3.1.19). Catalysed by threonine dehydratase: AM609_11100.
  L-Serine => L-Tryptophan. L-Serine + Indoleglycerol phosphate <=> L-Tryptophan + D-Glyceraldehyde 3-phosphate + H2O (R02722, EC 4.2.1.20). Catalysed by tryptophan synthase alpha chain: AM609_05140; tryptophan synthase beta chain: AM609_05145; tryptophan synthase beta chain: AM609_10355.
  D-Glycerate => 2-Phospho-D-glycerate. D-Glycerate + ATP <=> 2-Phospho-D-glycerate + ADP (R08572, EC 2.7.1.165). Catalysed by glycerate 2-kinase: AM609_03195, AM609_07610.
  2-Phospho-D-glycerate <=> 3-Phospho-D-glycerate (R01518, EC 5.4.2.11). Catalysed by 2,3-bisphosphoglycerate-dependent phosphoglycerate mutase: gpmA (AM609_15280); 2,3-bisphosphoglycerate-dependent phosphoglycerate mutase: AM609_07405.

Modules complete in this genome
  Serine biosynthesis, glycerate-3P => serine (M00020)
  Threonine biosynthesis, aspartate => homoserine => threonine (M00018)
  Glycine cleavage system (M00621)
